Organism: Bos taurus
Category: Metabolic
Propagated by homology from PW036986

Summary:
A triglyceride (TG, triacylglycerol, TAG, or triacylglyceride) is an ester derived from glycerol and three fatty acids. Triglycerides are the main constituents of body fat in humans and other animals, as well as vegetable fat. They are also present in the blood to enable the bidirectional transference of adipose fat and blood glucose from the liver, and are a major component of human skin oils. (Wikipedia) De novo biosynthesis of triglycerides is also known as the phosphatidic acid pathway, and it is mainly associated with the liver and adipose tissue. All membrane-localized enzymes are coloured dark green in the image. First, dihydroxyacetone phosphate (or glycerone phosphate) from glycolysis is used by the cytosolic enzyme glycerol-3-phosphate dehydrogenase [NAD(+)] to synthesize sn-glycerol 3-phosphate. Second, the mitochondrial outer membrane enzyme glycerol-3-phosphate acyltransferase esterifies an acyl-group to the sn-1 position of sn-glycerol 3-phosphate to form 1-acyl-sn-glycerol 3-phosphate (lysophosphatidic acid or LPA). The next three steps are localized to the endoplasmic reticulum membrane. The enzyme 1-acyl-sn-glycerol-3-phosphate acyltransferase converts LPA into phosphatidic acid (1,2-diacyl-sn-glycerol 3-phosphate) by esterifying an acyl-group to the sn-2 position of the glycerol backbone. Next, magnesium-dependent phosphatidate phosphatase catalyzes the conversion of phosphatidic acid into diacylglycerol. Last, the enzyme diacylglycerol O-acyltransferase synthesizes triacylglycerol from diacylglycerol and a fatty acyl-CoA.

Proteins:
Glycerol-3-phosphate dehydrogenase [NAD(+)], cytoplasmic (GPD1, Q5EA88)

Metabolites:
Coenzyme A; DG(22:0/15:0/0:0); Dihomo-γ-Linolenoyl-CoA; Dihydroxyacetone phosphate; Docosanoyl-CoA; Glycerol 3-phosphate; Hydrogen Ion; LysoPA(22:0/0:0); NAD; NADH; PA(22:0/15:0); Pentadecanoyl-CoA; Phosphate; TG(22:0/15:0/20:3(8Z,11Z,14Z)); Water

Reactions among these elements:
1. Dihydroxyacetone phosphate + NADH => Glycerol 3-phosphate + NAD; catalyst: Glycerol-3-phosphate dehydrogenase [NAD(+)], cytoplasmic (GPD1)
2. Docosanoyl-CoA + Glycerol 3-phosphate => Coenzyme A + LysoPA(22:0/0:0); catalyst: Glycerol-3-phosphate acyltransferase (GNPAT)
3. LysoPA(22:0/0:0) + Pentadecanoyl-CoA => Coenzyme A + PA(22:0/15:0); catalyst: 1-Acyl-sn-glycerol-3-phosphate acyltransferase (AGPAT1)
4. PA(22:0/15:0) + Water => DG(22:0/15:0/0:0) + Phosphate; catalyst: Phosphatidate phosphatase
5. DG(22:0/15:0/0:0) + Dihomo-γ-Linolenoyl-CoA => TG(22:0/15:0/20:3(8Z,11Z,14Z)) + Coenzyme A; catalyst: Diacylglycerol O-acyltransferase

Pathway: De Novo Triacylglycerol Biosynthesis TG(22:0/15:0/20:3(8Z,11Z,14Z)) (PW162888)